Alternate Carbon and Nitrogen source, Amines and Polyamines Metabolism in an organism or community that the file does not name
Subsystem of SRR9206107.asm1 (Gibbons-Lab/2021_microbiome_course_data), a genome-scale metabolic model of an organism or community that the file does not name. It holds 6 reactions and 1 gene.
The model file names no subsystems; reactions are grouped by the subsystem or pathway that their identifiers have in BiGG, VMH, KEGG or MetaCyc, so a group may be only a fragment of its pathway.

1. Betaine-aldehyde dehydrogenase, EC 1.2.1.8
   Betaine aldehyde + H2O + NADP+ => Glycine betaine + 2 H+ + NADPH  (cytosol)

2. CHOLINE-SULFATASE-RXN, EC 3.1.6.6
   Choline sulfate + H2O => Choline + H+ + Sulfate  (cytosol)
   Genes: k141_79_7

3. Carnitine 3 dehydrogenase
   L-Carnitine + NAD+ => 3 dehydrocarnitine + H+ + NADH  (cytosol)

4. 3 oxoacid CoA transferase  Succinyl CoA dehydrocarnitine
   3 dehydrocarnitine + Succinyl-CoA => 3 dehydrocarnitine coenzyme A + Succinate  (cytosol)

5. Glycine betaine CoA C acetyltransferase
   CoA + 3 dehydrocarnitine coenzyme A <=> Acetyl-CoA + Glycine betaine coenzyme A  (cytosol)

6. Glycine betaine CoA thioesterase
   Glycine betaine coenzyme A + H2O => CoA + Glycine betaine + H+  (cytosol)